One subsystem of Burkholderia.gladioli_13_model (LanCong07/maize), a genome-scale metabolic model of Burkholderia gladioli: 25 reactions and 1 gene.
The model file names no subsystems; reactions are grouped by the subsystem or pathway that their identifiers have in BiGG, VMH, KEGG or MetaCyc, so a group may be only a fragment of its pathway.

1. Chloramphenicol transport via TolC system
   Chloramphenicol [periplasm] + H+ [periplasm] => Chloramphenicol [extracellular space] + H+ [cytosol]
   Genes: bin2_fa_23
   MetaNetX MNXR96809

2. Doxorubicin transport via TolC system
   Doxorubicin [periplasm] + H+ [periplasm] => Doxorubicin [extracellular space] + H+ [cytosol]
   Genes: bin2_fa_23
   MetaNetX MNXR97761

3. Fusidic acid transport via TolC system
   Fusidic acid [periplasm] + H+ [periplasm] => Fusidic acid [extracellular space] + H+ [cytosol]
   Genes: bin2_fa_23
   MetaNetX MNXR99718

4. Tetracycline transport via TolC system
   H+ [periplasm] + Tetracycline [periplasm] => H+ [cytosol] + Tetracycline [extracellular space]
   Genes: bin2_fa_23
   MetaNetX MNXR104977

5. Novobiocin transport via diffusion (extracellular to periplasm)
   Novobiocin [extracellular space] <=> Novobiocin [periplasm]
   Genes: none (spontaneous)
   Rhea 35175, 35176; MetaNetX MNXR102008

6. Novobiocin transport via TolC system
   H+ [periplasm] + Novobiocin [periplasm] => H+ [cytosol] + Novobiocin [extracellular space]
   Genes: bin2_fa_23
   MetaNetX MNXR102009

Boundary reactions, extracellular space, both ways: 3-Methylbutanoic acid; Ampicillin; Trans-Cinnamate; Creatine cytosol; Creatinine; D-Lysine; 5-Methylcytosine; M-Xylene; P-methyltoluene; Toluene; Vanillin.

Boundary reactions, periplasm, both ways: Indole 3 acetate; 3 Hydroxy 4Z decenic acid; 3 Hydroxydodecanoic acid; 3 Hydroxyphenylbutanoic acid.

Boundary reactions, extracellular space, leaves the system: Myo-Inositol hexakisphosphate; 10 Phenyldecanoic acid; 9 Phenylnonanoic acid; 2 4 6 Trinitrotoluene.

Subsystem: Transport, Outer Membrane